Organism: Homo sapiens
Category: Metabolic

Summary:
A triglyceride (TG, triacylglycerol, TAG, or triacylglyceride) is an ester derived from glycerol and three fatty acids. Triglycerides are the main constituents of body fat in humans and other animals, as well as vegetable fat. They are also present in the blood to enable the bidirectional transference of adipose fat and blood glucose from the liver, and are a major component of human skin oils. (Wikipedia) De novo biosynthesis of triglycerides is also known as the phosphatidic acid pathway, and it is mainly associated with the liver and adipose tissue. All membrane-localized enzymes are coloured dark green in the image. First, dihydroxyacetone phosphate (or glycerone phosphate) from glycolysis is used by the cytosolic enzyme glycerol-3-phosphate dehydrogenase [NAD(+)] to synthesize sn-glycerol 3-phosphate. Second, the mitochondrial outer membrane enzyme glycerol-3-phosphate acyltransferase esterifies an acyl-group to the sn-1 position of sn-glycerol 3-phosphate to form 1-acyl-sn-glycerol 3-phosphate (lysophosphatidic acid or LPA). The next three steps are localized to the endoplasmic reticulum membrane. The enzyme 1-acyl-sn-glycerol-3-phosphate acyltransferase converts LPA into phosphatidic acid (1,2-diacyl-sn-glycerol 3-phosphate) by esterifying an acyl-group to the sn-2 position of the glycerol backbone. Next, magnesium-dependent phosphatidate phosphatase catalyzes the conversion of phosphatidic acid into diacylglycerol. Last, the enzyme diacylglycerol O-acyltransferase synthesizes triacylglycerol from diacylglycerol and a fatty acyl-CoA.

Reactions:
1. NADH + Dihydroxyacetone phosphate + Hydrogen Ion => NAD + Glycerol 3-phosphate; enzyme: Glycerol-3-phosphate dehydrogenase [NAD(+)], cytoplasmic (GPD1)
2. Anteisoheneicosanoyl-CoA + Glycerol 3-phosphate => Coenzyme A + LPA(a-21:0/0:0); enzyme: Glycerol-3-phosphate acyltransferase 1, mitochondrial (GPAM)
3. Isoheneicosanoyl-CoA + LPA(a-21:0/0:0) => Coenzyme A + PA(a-21:0/i-21:0); enzyme: 1-acyl-sn-glycerol-3-phosphate acyltransferase alpha (AGPAT1)
4. Water + PA(a-21:0/i-21:0) => DG(a-21:0/i-21:0/0:0) + Phosphate; enzyme: Phosphatidate phosphatase LPIN1 (LPIN1)
5. Anteisotridecanoyl-CoA + DG(a-21:0/i-21:0/0:0) => Coenzyme A + TG(a-21:0/i-21:0/a-13:0); enzyme: Diacylglycerol O-acyltransferase 1 (DGAT1)

Linked pathways:
Glycolysis via Dihydroxyacetone phosphate

Proteins:
Glycerol-3-phosphate acyltransferase 1, mitochondrial (GPAM, Q9HCL2); Glycerol-3-phosphate dehydrogenase [NAD(+)], cytoplasmic (GPD1, P21695); 1-acyl-sn-glycerol-3-phosphate acyltransferase alpha (AGPAT1, Q99943); Diacylglycerol O-acyltransferase 1 (DGAT1, O75907); Phosphatidate phosphatase LPIN1 (LPIN1, Q14693)

Metabolites:
Anteisoheneicosanoyl-CoA; Anteisotridecanoyl-CoA; Coenzyme A; DG(a-21:0/i-21:0/0:0); Dihydroxyacetone phosphate; Glycerol 3-phosphate; Hydrogen Ion; Isoheneicosanoyl-CoA; LPA(a-21:0/0:0); NAD; NADH; PA(a-21:0/i-21:0); Phosphate; TG(a-21:0/i-21:0/a-13:0); Water

References:
PMID 18238778, PMID 21873652, PMID 16214399, PMID 8944226, PMID 24549054, PMID 7772607, PMID 14702039, PMID 17974005

Pathway: De Novo Triacylglycerol Biosynthesis TG(a-21:0/i-21:0/a-13:0) (SMP0038661, PW039565)